Cardiolipin Biosynthesis CL(a-13:0/a-17:0/a-25:0/i-16:0)[rac] (SMP0418785)

Organism: Mus musculus
Category: Metabolite Pathway / Metabolic

Description
Cardiolipin (CL) is an important component of the inner mitochondrial membrane where it constitutes about 20% of the total lipid composition. It is essential for the optimal function of numerous enzymes that are involved in mitochondrial energy metabolism (Wikipedia). Cardiolipin biosynthesis occurs mainly in the mitochondria, but there also exists an alternative synthesis route for CDP-diacylglycerol that takes place in the endoplasmic reticulum. This second route may supplement this pathway. All membrane-localized enzymes are coloured dark green in the image. First, dihydroxyacetone phosphate (or glycerone phosphate) from glycolysis is used by the cytosolic enzyme glycerol-3-phosphate dehydrogenase [NAD(+)] to synthesize sn-glycerol 3-phosphate. Second, the mitochondrial outer membrane enzyme glycerol-3-phosphate acyltransferase esterifies an acyl-group to the sn-1 position of sn-glycerol 3-phosphate to form 1-acyl-sn-glycerol 3-phosphate (lysophosphatidic acid or LPA). Third, the enzyme 1-acyl-sn-glycerol-3-phosphate acyltransferase converts LPA into phosphatidic acid (PA or 1,2-diacyl-sn-glycerol 3-phosphate) by esterifying an acyl-group to the sn-2 position of the glycerol backbone. PA is then transferred to the inner mitochondrial membrane to continue cardiolipin synthesis. Fourth, magnesium-dependent phosphatidate cytidylyltransferase catalyzes the conversion of PA into CDP-diacylglycerol. Fifth, CDP-diacylglycerol--glycerol-3-phosphate 3-phosphatidyltransferase synthesizes phosphatidylglycerophosphate (PGP). Sixth, phosphatidylglycerophosphatase and protein-tyrosine phosphatase dephosphorylates PGP to form phosphatidylglycerol (PG). Last, cardiolipin synthase catalyzes the synthesis of cardiolipin by transferring a phosphatidyl group from a second CDP-diacylglycerol to PG. It requires a divalent metal cation cofactor.

References
PMID 3027100, PMID 3755721, PMID 3015943, PMID 1721057, PMID 16682971, PMID 16141072